One subsystem of gapfilled_cpd00099_c0 (C-CoMP-STC/GEM-mit1002), a genome-scale metabolic model of an organism or community that the file does not name: 3 reactions and 1 gene.
The model file names no subsystems; reactions are grouped by the subsystem or pathway that their identifiers have in BiGG, VMH, KEGG or MetaCyc, so a group may be only a fragment of its pathway.

1. 1D-myo-Inositol 1-phosphate phosphohydrolase, EC 3.1.3.25
   H2O + Inositol 1-phosphate => Phosphate + L-Inositol  (cytosol)
   Genes: 2709

2. 1D-myo-Inositol 4-phosphate phosphohydrolase, EC 3.1.3.25
   H2O + Inositol 4-phosphate => Phosphate + L-Inositol  (cytosol)
   Genes: 2709

3. 3D-(3,5/4)-Trihydroxycyclohexane-1,2-dione acylhydrolase (decyclizing), EC 3.7.1.-, 3.7.1.22
   H+ + 5-Deoxy glucuronic acid => H2O + DKDI  (cytosol)

Subsystem: Inositol phosphate metabolism